Pyruvate metabolism in an organism or community that the file does not name
Subsystem of SRR9222212.asm1 (Gibbons-Lab/2021_microbiome_course_data), a genome-scale metabolic model of an organism or community that the file does not name. It holds 21 reactions and 33 genes.
The model file names no subsystems; reactions are grouped by the subsystem or pathway that their identifiers have in BiGG, VMH, KEGG or MetaCyc, so a group may be only a fragment of its pathway.

reaction | equation | compartment | EC | gene rule | PMID
Acetate kinase | Acetate + ATP <=> Acetyl phosphate + ADP | cytosol | 2.7.2.1, 2.7.2.15 | k141_216_2 | -
Phosphotransacetylase | Acetyl-CoA + Phosphate <=> Acetyl phosphate + Coenzyme A | cytosol | 2.3.1.8 | k141_14_4 | -
2-alpha-Hydroxyethylthiamine diphosphate lipoamide | Hydroxy ethyl Thiamin diphosphate + Lipoamide <=> S-Acetyldihydrolipoamide + Thiamine diphosphate | cytosol | - | - | -
Alcohol dehydrogenase (L-lactaldehyde) | L-Lactaldehyde + Nicotinamide adenine dinucleotide <=> H+ + Methylglyoxal + Nicotinamide adenine dinucleotide - reduced | cytosol | 1.1.1.21, 1.1.1.6, 1.1.1.78 | k141_187_54 or k141_187_55 or k141_258_5 | -
MLG | Reduced glutathione + H+ + Methylglyoxal => S-lactoyl-glutathione | cytosol | - | k141_139_2 | -
SLGH | H2O + S-lactoyl-glutathione => Reduced glutathione + 2 H+ + D-Lactate | cytosol | - | k141_54_16 | -
D-Lactaldehyde NAD+ oxidoreductase (glutathione-formylating) | Reduced glutathione + D-Lactaldehyde + Nicotinamide adenine dinucleotide <=> H+ + (R)-S-Lactoylglutathione + Nicotinamide adenine dinucleotide - reduced | cytosol | - | k141_187_54 | -
D-lactate dehydrogenase | D-Lactate + Nicotinamide adenine dinucleotide <=> H+ + Nicotinamide adenine dinucleotide - reduced + Pyruvate | cytosol | 1.1.1.28 | k141_128_23 or k141_159_15 or k141_181_4 | -
D3AIBT | D-3-Amino-isobutanoate + Pyruvate <=> 2-Methyl-3-oxopropanoate + L-Alanine | cytosol | - | - | -
Pyruvate formate lyase | Coenzyme A + Pyruvate => Acetyl-CoA + Formate | cytosol | 2.3.1.54 | k141_106_7 or k141_22_4 or k141_22_5 or k141_22_7 or k141_248_14 or (k141_106_6 and k141_248_14) or (k141_106_7 and k141_248_13) or (k141_22_4 and k141_22_5) or (k141_22_4 and k141_22_7) or (k141_22_4 and k141_248_14) or (k141_22_4 and k141_22_5 and k141_248_14) | -
Acetaldehyde dehydrogenase (acetylating) | Acetaldehyde + Coenzyme A + Nicotinamide adenine dinucleotide <=> Acetyl-CoA + H+ + Nicotinamide adenine dinucleotide - reduced | cytosol | 1.2.1.10 | k141_149_84 or (k141_187_20 and k141_42_44) | -
Succinyl-CoA:acetate CoA transferase | Acetate + Succinyl-CoA <=> Acetyl-CoA + Succinate | cytosol | 2.8.3.18 | - | -
Pyruvate flavodoxin oxidoreductase | Coenzyme A + Flavodoxin (oxidized) - obsolete + H+ + Pyruvate => Acetyl-CoA + CO2 + Flavodoxin (reduced) - obsolete | cytosol | 1.2.7.-, 1.2.7.1 | k141_77_13 | -
Lactate racemase | L-Lactate <=> D-Lactate | cytosol | 5.1.2.1 | k141_173_63 | -
PANO | H2O + Methylglyoxal + Nicotinamide adenine dinucleotide => 2 H+ + Nicotinamide adenine dinucleotide - reduced + Pyruvate | cytosol | - | k141_137_18 | -
Aldose reductase (acetol) | Acetol cytosol + H+ + Nicotinamide adenine dinucleotide phosphate - reduced => (S)-Propane-1,2-diol + Nicotinamide adenine dinucleotide phosphate | cytosol | - | k141_149_43 or k141_149_84 or k141_174_1 | -
Sodium transport out via ABC system | ATP [cytosol] + H2O [cytosol] + Sodium [cytosol] => ADP [cytosol] + H+ [cytosol] + Sodium [extracellular space] + Phosphate [cytosol] | several | 3.6.3.15, 3.6.3.7 | k141_196_33 or (k141_241_8 and k141_241_9) | -
Oxaloacetate decarboxylase | H+ + Oxaloacetate => CO2 + Pyruvate | cytosol | 1.1.1.38, 1.1.1.40, 4.1.1.3 | k141_130_10 or k141_14_4 or (k141_147_2 and k141_55_105) | -
Oxaloacetate decarboxylase sodium pump | H+ [cytosol] + 2 Sodium [cytosol] + Oxaloacetate [cytosol] => CO2 [cytosol] + 2 Sodium [periplasm] + Pyruvate [cytosol] | several | - | k141_147_2 and k141_55_105 | -
Alcohol dehydrogenase  reverse rxn  acetaldehyde   ethanol | Acetaldehyde + H+ + Nicotinamide adenine dinucleotide - reduced <=> Ethanol + Nicotinamide adenine dinucleotide | cytosol | 1.1.1.1, 1.1.1.71 | k141_187_54 or k141_208_61 or k141_223_21 | -
Alcohol dehydrogenase (ethanol) | Ethanol + Nicotinamide adenine dinucleotide <=> Acetaldehyde + H+ + Nicotinamide adenine dinucleotide - reduced | cytosol | 1.1.1.1, 1.1.1.71 | k141_149_84 or k141_187_20 or k141_187_54 or k141_187_55 or k141_223_21 or k141_42_44 | -